One subsystem of Klebsiella_aerogenes_MODEL (pavan-kumar-s/community_modelling), a genome-scale metabolic model of Klebsiella aerogenes: 8 reactions and 12 genes.
The model file names no subsystems; reactions are grouped by the subsystem or pathway that their identifiers have in BiGG, VMH, KEGG or MetaCyc, so a group may be only a fragment of its pathway.

1. gamma-L-Glutamyl-L-cysteine:glycine ligase (ADP-forming), EC 6.3.2.3
   ATP + Glycine + gamma-Glutamylcysteine -> ADP + Phosphate + GSH + H+  (cytosol)
   Genes: Klebsiella_aerogenes.CDS.1939

2. gamma-L-Glutamyl-L-cysteinyl-glycine:spermidine amidase, EC 3.5.1.78, 3.5.1.-
   H2O + Glutathionylspermidine <-> GSH + Spermidine  (cytosol)
   Genes: Klebsiella_aerogenes.CDS.1998

3. Glutathione:hydrogen-peroxide oxidoreductase, EC 1.11.1.9
   H2O2 + 2 GSH -> 2 H2O + Oxidized glutathione  (cytosol)
   Genes: Klebsiella_aerogenes.CDS.1480

4. glutathione:NADP+ oxidoreductase, EC 1.6.4.2, 1.8.1.7
   NADP + 2 GSH <-> NADPH + H+ + Oxidized glutathione  (cytosol)
   Genes: Klebsiella_aerogenes.CDS.3536

5. glutathione gamma-glutamylaminopeptidase, EC 2.3.2.2, 3.4.19.13
   H2O + GSH <-> L-Glutamate + Cys-Gly  (cytosol)
   Genes: Klebsiella_aerogenes.CDS.1048 and Klebsiella_aerogenes.CDS.3608

6. L-Glutamate:L-cysteine gamma-ligase (ADP-forming), EC 6.3.2.2
   ATP + L-Glutamate + L-Cysteine -> ADP + Phosphate + H+ + gamma-Glutamylcysteine  (cytosol)
   Genes: Klebsiella_aerogenes.CDS.1624

7. L-cysteinylglycine dipeptidase, EC 3.4.13.18, 3.4.13.-, 3.4.11.23, 3.4.11.2, 3.4.11.1
   H2O + Cys-Gly <-> Glycine + L-Cysteine  (cytosol)
   Genes: Klebsiella_aerogenes.CDS.3093 or Klebsiella_aerogenes.CDS.4079 or Klebsiella_aerogenes.CDS.4188 or Klebsiella_aerogenes.CDS.3379 or Klebsiella_aerogenes.CDS.4079 or Klebsiella_aerogenes.CDS.4302

8. gamma-L-Glutamyl-L-cysteinyl-glycine:spermidine ligase (ADP-forming), EC 6.3.1.8, 6.3.1.9
   ATP + GSH + Spermidine -> ADP + Phosphate + H+ + Glutathionylspermidine  (cytosol)
   Genes: Klebsiella_aerogenes.CDS.1998

Genes: Klebsiella_aerogenes.CDS.1939, Klebsiella_aerogenes.CDS.1624, Klebsiella_aerogenes.CDS.1998, Klebsiella_aerogenes.CDS.3093, Klebsiella_aerogenes.CDS.4079, Klebsiella_aerogenes.CDS.4188, Klebsiella_aerogenes.CDS.3379, Klebsiella_aerogenes.CDS.4302, Klebsiella_aerogenes.CDS.1480, Klebsiella_aerogenes.CDS.1048, Klebsiella_aerogenes.CDS.3608, Klebsiella_aerogenes.CDS.3536

Subsystem: Glutathione metabolism